One subsystem of 382_genome (pavan-kumar-s/community_modelling), a genome-scale metabolic model of an organism or community that the file does not name: 15 reactions and 1 gene.

reaction | equation | compartment | EC | gene rule | PMID
cellobiose glucohydrolase | H2O + CELB -> 2 beta-D-Glucose | cytosol | 3.2.1.21 | NODE_1_756644_754461 | -
cellobiose glucohydrolase | H2O + CELB -> 2 D-Glucose | cytosol | 3.2.1.21 | NODE_1_756644_754461 | -
beta-glucosidase (methyl-alpha-D-glucoside) | H2O + alpha-Methyl-D-glucoside <-> D-Glucose + Methanol | cytosol | 3.2.1.21 | NODE_1_756644_754461 | -
beta-glucosidase | H2O + beta-Methylglucoside <-> D-Glucose + Methanol | cytosol | 3.2.1.21 | NODE_1_756644_754461 | -
beta-D-Glucosyl-2-coumarinate glucohydrolase | H2O + beta-D-Glucosyl-2-coumarinate -> D-Glucose + 2-Coumarinate | cytosol | 3.2.1.21 | NODE_1_756644_754461 | -
D-Glucoside glucohydrolase | H2O + D-Glucoside -> D-Glucose + ROH | cytosol | 3.2.1.21 | NODE_1_756644_754461 | -
Cyanoglycoside glucohydrolase | H2O + Cyanoglycoside -> D-Glucose + Cyanohydrin | cytosol | 3.2.1.21 | NODE_1_756644_754461 | -
cellobiose glucohydrolase | H2O + beta-Cellobiose -> 2 beta-D-Glucose | cytosol | 3.2.1.21 | NODE_1_756644_754461 | -
cellobiose glucohydrolase | H2O + alpha-Cellobiose -> 2 ALPHA-D-GLUCOSE | cytosol | 3.2.1.21 | NODE_1_756644_754461 | -
Cyanoglycoside glucohydrolase | H2O + Cyanoglycoside -> beta-D-Glucose + Cyanohydrin | cytosol | 3.2.1.21 | NODE_1_756644_754461 | -
Cyanoglycoside glucohydrolase | H2O + Cyanoglycoside -> Cyanohydrin + ALPHA-D-GLUCOSE | cytosol | 3.2.1.21 | NODE_1_756644_754461 | -
beta-D-Glucosyl-2-coumarinate glucohydrolase | H2O + beta-D-Glucosyl-2-coumarinate -> beta-D-Glucose + 2-Coumarinate | cytosol | 3.2.1.21 | NODE_1_756644_754461 | -
beta-D-Glucosyl-2-coumarinate glucohydrolase | H2O + beta-D-Glucosyl-2-coumarinate -> 2-Coumarinate + ALPHA-D-GLUCOSE | cytosol | 3.2.1.21 | NODE_1_756644_754461 | -
1,4-beta-D-Glucan glucohydrolase | H2O + Cellulose -> beta-D-Glucose | cytosol | 3.2.1.21 | NODE_1_756644_754461 | -
Extracellular cellulose degradation | 499 H2O + Cellulose-e0 -> 500 D-Glucose | extracellular space | 3.2.1.21 | NODE_1_756644_754461 | -

Subsystem: alpha-tomatine degradation